Reactions with no subsystem in Acinetobacter baumannii OIFC180
Subsystem of AGORA2 Acinetobacter baumannii OIFC180, a genome-scale metabolic model of Acinetobacter baumannii OIFC180, version 2.01. It holds 19 reactions and 6 genes.

- ADP [cytosol] + 4 H+ [periplasm] + phosphate [cytosol] => ATP [cytosol] + H2O [cytosol] + 3 H+ [cytosol]. ATP synthase (four protons for one ATP), periplasmatic, no gene assigned.
- 2 H+ [cytosol] + 0.5 O2 [cytosol] + Ubiquinol-8 [cytosol] => H2O [cytosol] + 2 H+ [periplasm] + Ubiquinone-8 [cytosol]. cytochrome oxidase bd (ubiquinol-8: 2 protons), periplasmatic, no gene assigned.
- Reduced FMN + Isethionic acid + O2 => FMN + glycolaldehyde + H2O + H+ + Sulfite in the cytosol. FMNH2-dependent monooxygenase (EC 1.14.14.5), encoded by ACIN5180_RS22200.
- Reduced FMN + methanesulfonate + O2 => formaldehyde + FMN + H2O + H+ + Sulfite in the cytosol. FMNH2-dependent monooxygenase (methanesulfonate) (EC 1.14.14.34, 1.14.14.5, 1.14.14.), encoded by ACIN5180_RS22200.
- ethanesulfonate + Reduced FMN + O2 => Acetaldehyde + FMN + H2O + H+ + Sulfite in the cytosol. FMNH2-dependent monooxygenase (ethanesulfonate), encoded by ACIN5180_RS22200.
- butanesulfonate + Reduced FMN + O2 => Butanal + FMN + H2O + H+ + Sulfite in the cytosol. FMNH2-dependent monooxygenase (butanesulfonate) (EC 1.14.14.5), encoded by ACIN5180_RS22200.
- Reduced FMN + hexanesulfonate + O2 => FMN + H2O + H+ + hexanal + Sulfite in the cytosol. FMN-dependent monooxygenase (hexanesulfonate), encoded by ACIN5180_RS22200.
- Reduced FMN + O2 + sulfoacetate => FMN + glyoxylate + H2O + H+ + Sulfite in the cytosol. FMNH2-dependent monooxygenase (sulfoacetate), encoded by ACIN5180_RS22200.
- Reduced ferredoxin + NADP+ <=> Oxidized ferredoxin + H+ + NADPH in the cytosol. ferredoxin oxidoreductase (EC 1.18.1.2), encoded by ACIN5180_RS08940 or ACIN5180_RS07320.
- Hydrogen [cytosol] + 2 H+ [cytosol] + Ubiquinone-8 [cytosol] => 2 H+ [periplasm] + Ubiquinol-8 [cytosol]. hydrogenase (ubiquinone-8: 2 protons), periplasmatic, no gene assigned.
- H+ + NADH + Ubiquinone-8 => NAD+ + Ubiquinol-8 in the cytosol. NADH dehydrogenase (ubiquinone-8 ) (EC 1.6.5.3), encoded by ACIN5180_RS17055.
- 4.5 H+ [cytosol] + NADH [cytosol] + Ubiquinone-8 [cytosol] => 3.5 H+ [periplasm] + NAD+ [cytosol] + Ubiquinol-8 [cytosol]. NADH dehydrogenase (ubiquinone-8 & 3.5 protons), periplasmatic, no gene assigned.
- 2-Demethylmenaquinone 8 + H+ + NADH => 2-Demethylmenaquinol 8 + NAD+ in the cytosol. NADH dehydrogenase (demethylmenaquinone-8 & 0 protons) (EC 1.6.5.3), encoded by ACIN5180_RS17055.
- 5 H+ + 3 NADH + Nitrite => 2 H2O + 3 NAD+ + Ammonium in the cytosol. nitrite Reductase (NADH) (EC 1.7.1.15), encoded by 903903.3.2265_49.peg or 903903.3.2266_49.peg.
- 5 H+ + 3 NADPH + Nitrite => 2 H2O + 3 NADP+ + Ammonium in the cytosol. Nitrite reductase (NADP) (EC 1.7.1.4), encoded by 903903.3.2265_49.peg or 903903.3.2266_49.peg.
- 4 H+ [cytosol] + Menaquinol 8 [cytosol] + 0.5 O2 [cytosol] => H2O [cytosol] + 4 H+ [periplasm] + Menaquinone 8 [cytosol]. Cytochrome oxidase, proton pump (Menaquinol), periplasmatic, no gene assigned.
- H+ + Menaquinone 8 + NADH => Menaquinol 8 + NAD+ in the cytosol. NADH dehydrogenase (menaquinone-8 & 0 protons) (EC 1.6.5.3), encoded by ACIN5180_RS17055.
- 2 H+ [cytosol] + Menaquinol 8 [cytosol] + 0.5 O2 [cytosol] => H2O [cytosol] + 2 H+ [periplasm] + Menaquinone 8 [cytosol]. cytochrome oxidase bd (menaquinol-8: 2 protons), periplasmatic, no gene assigned.
- 0.0030965 10-Formyltetrahydrofolate + 0.0030965 2-Demethylmenaquinone 8 + 0.0030965 5-Methyltetrahydrofolate + 0.0030965 acyl carrier protein + 0.025011 Peptidoglycan polymer (n subunits) + 0.0030965 Adenosylcobalamin + 0.42793 L-alanine + 0.0030965 S-Adenosyl-L-methionine + 0.2467 L-arginine + 0.20083 L-asparagine + 0.20083 L-aspartate + 40.1102 ATP + 0.0030965 calcium(2+) + 0.0030965 Chloride + 0.010648 cardiolipin (tetraoctadecanoyl, n-C18:0) + 0.010648 cardiolipin (14-methyl-hexadecanoyl, anteiso-C17) + 0.010648 cardiolipin (15-methyl-hexadecanoyl, iso-C17) + 0.0030965 CoA + 0.0030965 Co2+ + 0.025011 core oligosaccharide lipid A + 0.084104 CTP + 0.0030965 Cu2+ + 0.076147 L-cysteine + 0.019515 dATP + 0.01253 dCTP + 0.01253 dGTP + DNA replication + 0.02504 dTDP-L-rhamnose + 0.019515 dTTP + 0.0030965 FAD + 0.0030965 Fe2+ + 0.0030965 Fe3+ + 0.21909 L-glutamine + 0.21909 L-glutamate + 0.50987 Glycine + 0.0030965 Reduced glutathione + 0.13541 GTP + 35.5403 H2O + 0.079264 L-histidine + 0.2418 L-isoleucine + 0.0030965 potassium + 0.02504 KDO(2)-lipid IV(A) with laurate + 0.37539 L-leucine + 0.28544 L-lysine + 0.1278 L-methionine + 0.0030965 magnesium + 0.0030965 Mn2+ + 0.0030965 Menaquinone 8 + 0.0030965 NAD+ + 0.0030965 NADP+ + 0.010648 phosphatidylethanolamine (dioctadecanoyl, n-C18:0) + 0.010648 Phosphatidylethanolamine (14-methyl-hexadecanoyl, anteiso-C17) + 0.010648 Phosphatidylethanolamine (15-methyl-hexadecanoyl, iso-C17) + 0.010648 Phosphatidylglycerol (dioctadecanoyl, n-C18:0) + 0.010648 Phosphatidylglycerol (14-methyl-hexadecanoyl, anteiso-C17) + 0.010648 Phosphatidylglycerol (15-methyl-hexadecanoyl, iso-C17) + 0.15452 L-phenylalanine + 0.0030965 Protoheme + 0.18435 L-proline + Protein biosynthesis + 0.0030965 Putrescine + 0.0030965 Pyridoxal 5-phosphate + 0.0030965 Ubiquinone-8 + 0.0030965 Riboflavin + RNA transcription + 0.17946 L-serine + 0.0030965 Siroheme + 0.0030965 sulfate + 0.0030965 Spermidine + 0.0030965 5,6,7,8-Tetrahydrofolate + 0.0030965 Thiamine diphosphate + 0.21107 L-threonine + 0.047202 L-tryptophan + 0.12068 L-tyrosine + 0.025011 Undecaprenyl diphosphate + 0.090832 UTP + 0.35223 L-valine + 0.0030965 Zinc => 0.025011 Peptidoglycan polymer (n-1 subunits) + 40 ADP + 0.0030965 apoprotein + Produced biomass + 0.0030965 Cobinamide + 0.0030965 5,6-Dimethylbenzimidazole + 40 H+ + 39.9969 phosphate + 0.48461 Diphosphate in the cytosol. bio1, no gene assigned.